Diacylglycerol O-acyltransferase 1 (gene DGAT1, UniProt O75907, HMDBP00243, locus 8q24.3); also called ACAT-related gene product 1, Diglyceride acyltransferase, Acyl-CoA retinol O-fatty-acyltransferase, ARAT, Retinol O-fatty-acyltransferase (part 28 of 114)

Organism: Homo sapiens

Pathways
De Novo Triacylglycerol Biosynthesis TG(18:2(9Z,12Z)/24:0/22:5(4Z,7Z,10Z,13Z,16Z)) (SMP24195); De Novo Triacylglycerol Biosynthesis TG(18:2(9Z,12Z)/24:0/22:5(7Z,10Z,13Z,16Z,19Z)) (SMP24200); De Novo Triacylglycerol Biosynthesis TG(18:2(9Z,12Z)/24:0/22:6(4Z,7Z,10Z,13Z,16Z,19Z)) (SMP24201); De Novo Triacylglycerol Biosynthesis TG(18:2(9Z,12Z)/24:1(15Z)/18:2(9Z,12Z)) (SMP24277); De Novo Triacylglycerol Biosynthesis TG(18:2(9Z,12Z)/24:1(15Z)/18:3(6Z,9Z,12Z)) (SMP24278); De Novo Triacylglycerol Biosynthesis TG(18:2(9Z,12Z)/24:1(15Z)/18:3(9Z,12Z,15Z)) (SMP24283); De Novo Triacylglycerol Biosynthesis TG(18:2(9Z,12Z)/24:1(15Z)/18:4(6Z,9Z,12Z,15Z)) (SMP24284); De Novo Triacylglycerol Biosynthesis TG(18:2(9Z,12Z)/24:1(15Z)/20:2(11Z,14Z)) (SMP33297); De Novo Triacylglycerol Biosynthesis TG(18:2(9Z,12Z)/24:1(15Z)/20:3(8Z,11Z,14Z)) (SMP33298); De Novo Triacylglycerol Biosynthesis TG(18:2(9Z,12Z)/24:1(15Z)/20:4(5Z,8Z,11Z,14Z)) (SMP24279); De Novo Triacylglycerol Biosynthesis TG(18:2(9Z,12Z)/24:1(15Z)/20:4(8Z,11Z,14Z,17Z)) (SMP24285); De Novo Triacylglycerol Biosynthesis TG(18:2(9Z,12Z)/24:1(15Z)/20:5(5Z,8Z,11Z,14Z,17Z)) (SMP24286); De Novo Triacylglycerol Biosynthesis TG(18:2(9Z,12Z)/24:1(15Z)/22:2(13Z,16Z)) (SMP24280); De Novo Triacylglycerol Biosynthesis TG(18:2(9Z,12Z)/24:1(15Z)/22:4(7Z,10Z,13Z,16Z)) (SMP24281); De Novo Triacylglycerol Biosynthesis TG(18:2(9Z,12Z)/24:1(15Z)/22:5(4Z,7Z,10Z,13Z,16Z)) (SMP24282); De Novo Triacylglycerol Biosynthesis TG(18:2(9Z,12Z)/24:1(15Z)/22:5(7Z,10Z,13Z,16Z,19Z)) (SMP24287); De Novo Triacylglycerol Biosynthesis TG(18:2(9Z,12Z)/24:1(15Z)/22:6(4Z,7Z,10Z,13Z,16Z,19Z)) (SMP24288); De Novo Triacylglycerol Biosynthesis TG(18:3(6Z,9Z,12Z)/14:0/18:3(6Z,9Z,12Z)) (SMP24424); De Novo Triacylglycerol Biosynthesis TG(18:3(6Z,9Z,12Z)/14:0/18:3(9Z,12Z,15Z)) (SMP24429); De Novo Triacylglycerol Biosynthesis TG(18:3(6Z,9Z,12Z)/14:0/18:4(6Z,9Z,12Z,15Z)) (SMP24430); De Novo Triacylglycerol Biosynthesis TG(18:3(6Z,9Z,12Z)/14:0/20:2(11Z,14Z)) (SMP33299); De Novo Triacylglycerol Biosynthesis TG(18:3(6Z,9Z,12Z)/14:0/20:3(8Z,11Z,14Z)) (SMP33300); De Novo Triacylglycerol Biosynthesis TG(18:3(6Z,9Z,12Z)/14:0/20:4(5Z,8Z,11Z,14Z)) (SMP24425); De Novo Triacylglycerol Biosynthesis TG(18:3(6Z,9Z,12Z)/14:0/20:4(8Z,11Z,14Z,17Z)) (SMP24431); De Novo Triacylglycerol Biosynthesis TG(18:3(6Z,9Z,12Z)/14:0/20:5(5Z,8Z,11Z,14Z,17Z)) (SMP24432); De Novo Triacylglycerol Biosynthesis TG(18:3(6Z,9Z,12Z)/14:0/22:2(13Z,16Z)) (SMP24426); De Novo Triacylglycerol Biosynthesis TG(18:3(6Z,9Z,12Z)/14:0/22:4(7Z,10Z,13Z,16Z)) (SMP24427); De Novo Triacylglycerol Biosynthesis TG(18:3(6Z,9Z,12Z)/14:0/22:5(4Z,7Z,10Z,13Z,16Z)) (SMP24428); De Novo Triacylglycerol Biosynthesis TG(18:3(6Z,9Z,12Z)/14:0/22:5(7Z,10Z,13Z,16Z,19Z)) (SMP24433); De Novo Triacylglycerol Biosynthesis TG(18:3(6Z,9Z,12Z)/14:0/22:6(4Z,7Z,10Z,13Z,16Z,19Z)) (SMP24434); De Novo Triacylglycerol Biosynthesis TG(18:3(6Z,9Z,12Z)/14:1(9Z)/18:3(6Z,9Z,12Z)) (SMP24501); De Novo Triacylglycerol Biosynthesis TG(18:3(6Z,9Z,12Z)/14:1(9Z)/18:3(9Z,12Z,15Z)) (SMP24506); De Novo Triacylglycerol Biosynthesis TG(18:3(6Z,9Z,12Z)/14:1(9Z)/18:4(6Z,9Z,12Z,15Z)) (SMP24507); De Novo Triacylglycerol Biosynthesis TG(18:3(6Z,9Z,12Z)/14:1(9Z)/20:2(11Z,14Z)) (SMP33301); De Novo Triacylglycerol Biosynthesis TG(18:3(6Z,9Z,12Z)/14:1(9Z)/20:3(8Z,11Z,14Z)) (SMP33302); De Novo Triacylglycerol Biosynthesis TG(18:3(6Z,9Z,12Z)/14:1(9Z)/20:4(5Z,8Z,11Z,14Z)) (SMP24502); De Novo Triacylglycerol Biosynthesis TG(18:3(6Z,9Z,12Z)/14:1(9Z)/20:4(8Z,11Z,14Z,17Z)) (SMP24508); De Novo Triacylglycerol Biosynthesis TG(18:3(6Z,9Z,12Z)/14:1(9Z)/20:5(5Z,8Z,11Z,14Z,17Z)) (SMP24509); De Novo Triacylglycerol Biosynthesis TG(18:3(6Z,9Z,12Z)/14:1(9Z)/22:2(13Z,16Z)) (SMP24503); De Novo Triacylglycerol Biosynthesis TG(18:3(6Z,9Z,12Z)/14:1(9Z)/22:4(7Z,10Z,13Z,16Z)) (SMP24504); De Novo Triacylglycerol Biosynthesis TG(18:3(6Z,9Z,12Z)/14:1(9Z)/22:5(4Z,7Z,10Z,13Z,16Z)) (SMP24505); De Novo Triacylglycerol Biosynthesis TG(18:3(6Z,9Z,12Z)/14:1(9Z)/22:5(7Z,10Z,13Z,16Z,19Z)) (SMP24510); De Novo Triacylglycerol Biosynthesis TG(18:3(6Z,9Z,12Z)/14:1(9Z)/22:6(4Z,7Z,10Z,13Z,16Z,19Z)) (SMP24511); De Novo Triacylglycerol Biosynthesis TG(18:3(6Z,9Z,12Z)/15:0/18:3(6Z,9Z,12Z)) (SMP24435); De Novo Triacylglycerol Biosynthesis TG(18:3(6Z,9Z,12Z)/15:0/18:3(9Z,12Z,15Z)) (SMP24440); De Novo Triacylglycerol Biosynthesis TG(18:3(6Z,9Z,12Z)/15:0/18:4(6Z,9Z,12Z,15Z)) (SMP24441); De Novo Triacylglycerol Biosynthesis TG(18:3(6Z,9Z,12Z)/15:0/20:2(11Z,14Z)) (SMP33303); De Novo Triacylglycerol Biosynthesis TG(18:3(6Z,9Z,12Z)/15:0/20:3(8Z,11Z,14Z)) (SMP33304); De Novo Triacylglycerol Biosynthesis TG(18:3(6Z,9Z,12Z)/15:0/20:4(5Z,8Z,11Z,14Z)) (SMP24436); De Novo Triacylglycerol Biosynthesis TG(18:3(6Z,9Z,12Z)/15:0/20:4(8Z,11Z,14Z,17Z)) (SMP24442); De Novo Triacylglycerol Biosynthesis TG(18:3(6Z,9Z,12Z)/15:0/20:5(5Z,8Z,11Z,14Z,17Z)) (SMP24443); De Novo Triacylglycerol Biosynthesis TG(18:3(6Z,9Z,12Z)/15:0/22:2(13Z,16Z)) (SMP24437); De Novo Triacylglycerol Biosynthesis TG(18:3(6Z,9Z,12Z)/15:0/22:4(7Z,10Z,13Z,16Z)) (SMP24438); De Novo Triacylglycerol Biosynthesis TG(18:3(6Z,9Z,12Z)/15:0/22:5(4Z,7Z,10Z,13Z,16Z)) (SMP24439); De Novo Triacylglycerol Biosynthesis TG(18:3(6Z,9Z,12Z)/15:0/22:5(7Z,10Z,13Z,16Z,19Z)) (SMP24444); De Novo Triacylglycerol Biosynthesis TG(18:3(6Z,9Z,12Z)/15:0/22:6(4Z,7Z,10Z,13Z,16Z,19Z)) (SMP24445); De Novo Triacylglycerol Biosynthesis TG(18:3(6Z,9Z,12Z)/16:0/18:3(6Z,9Z,12Z)) (SMP24446); De Novo Triacylglycerol Biosynthesis TG(18:3(6Z,9Z,12Z)/16:0/18:3(9Z,12Z,15Z)) (SMP24451); De Novo Triacylglycerol Biosynthesis TG(18:3(6Z,9Z,12Z)/16:0/18:4(6Z,9Z,12Z,15Z)) (SMP24452); De Novo Triacylglycerol Biosynthesis TG(18:3(6Z,9Z,12Z)/16:0/20:2(11Z,14Z)) (SMP33305); De Novo Triacylglycerol Biosynthesis TG(18:3(6Z,9Z,12Z)/16:0/20:3(8Z,11Z,14Z)) (SMP33306); De Novo Triacylglycerol Biosynthesis TG(18:3(6Z,9Z,12Z)/16:0/20:4(5Z,8Z,11Z,14Z)) (SMP24447); De Novo Triacylglycerol Biosynthesis TG(18:3(6Z,9Z,12Z)/16:0/20:4(8Z,11Z,14Z,17Z)) (SMP24453); De Novo Triacylglycerol Biosynthesis TG(18:3(6Z,9Z,12Z)/16:0/20:5(5Z,8Z,11Z,14Z,17Z)) (SMP24454); De Novo Triacylglycerol Biosynthesis TG(18:3(6Z,9Z,12Z)/16:0/22:2(13Z,16Z)) (SMP24448); De Novo Triacylglycerol Biosynthesis TG(18:3(6Z,9Z,12Z)/16:0/22:4(7Z,10Z,13Z,16Z)) (SMP24449); De Novo Triacylglycerol Biosynthesis TG(18:3(6Z,9Z,12Z)/16:0/22:5(4Z,7Z,10Z,13Z,16Z)) (SMP24450); De Novo Triacylglycerol Biosynthesis TG(18:3(6Z,9Z,12Z)/16:0/22:5(7Z,10Z,13Z,16Z,19Z)) (SMP24455); De Novo Triacylglycerol Biosynthesis TG(18:3(6Z,9Z,12Z)/16:0/22:6(4Z,7Z,10Z,13Z,16Z,19Z)) (SMP24456); De Novo Triacylglycerol Biosynthesis TG(18:3(6Z,9Z,12Z)/16:1(9Z)/18:3(6Z,9Z,12Z)) (SMP24512); De Novo Triacylglycerol Biosynthesis TG(18:3(6Z,9Z,12Z)/16:1(9Z)/18:3(9Z,12Z,15Z)) (SMP24517); De Novo Triacylglycerol Biosynthesis TG(18:3(6Z,9Z,12Z)/16:1(9Z)/18:4(6Z,9Z,12Z,15Z)) (SMP24518); De Novo Triacylglycerol Biosynthesis TG(18:3(6Z,9Z,12Z)/16:1(9Z)/20:2(11Z,14Z)) (SMP33307); De Novo Triacylglycerol Biosynthesis TG(18:3(6Z,9Z,12Z)/16:1(9Z)/20:3(8Z,11Z,14Z)) (SMP33308); De Novo Triacylglycerol Biosynthesis TG(18:3(6Z,9Z,12Z)/16:1(9Z)/20:4(5Z,8Z,11Z,14Z)) (SMP24513); De Novo Triacylglycerol Biosynthesis TG(18:3(6Z,9Z,12Z)/16:1(9Z)/20:4(8Z,11Z,14Z,17Z)) (SMP24519); De Novo Triacylglycerol Biosynthesis TG(18:3(6Z,9Z,12Z)/16:1(9Z)/20:5(5Z,8Z,11Z,14Z,17Z)) (SMP24520); De Novo Triacylglycerol Biosynthesis TG(18:3(6Z,9Z,12Z)/16:1(9Z)/22:2(13Z,16Z)) (SMP24514); De Novo Triacylglycerol Biosynthesis TG(18:3(6Z,9Z,12Z)/16:1(9Z)/22:4(7Z,10Z,13Z,16Z)) (SMP24515); De Novo Triacylglycerol Biosynthesis TG(18:3(6Z,9Z,12Z)/16:1(9Z)/22:5(4Z,7Z,10Z,13Z,16Z)) (SMP24516); De Novo Triacylglycerol Biosynthesis TG(18:3(6Z,9Z,12Z)/16:1(9Z)/22:5(7Z,10Z,13Z,16Z,19Z)) (SMP24521); De Novo Triacylglycerol Biosynthesis TG(18:3(6Z,9Z,12Z)/16:1(9Z)/22:6(4Z,7Z,10Z,13Z,16Z,19Z)) (SMP24522); De Novo Triacylglycerol Biosynthesis TG(18:3(6Z,9Z,12Z)/18:0/18:3(6Z,9Z,12Z)) (SMP24457); De Novo Triacylglycerol Biosynthesis TG(18:3(6Z,9Z,12Z)/18:0/18:3(9Z,12Z,15Z)) (SMP24462); De Novo Triacylglycerol Biosynthesis TG(18:3(6Z,9Z,12Z)/18:0/18:4(6Z,9Z,12Z,15Z)) (SMP24463); De Novo Triacylglycerol Biosynthesis TG(18:3(6Z,9Z,12Z)/18:0/20:2(11Z,14Z)) (SMP33309); De Novo Triacylglycerol Biosynthesis TG(18:3(6Z,9Z,12Z)/18:0/20:3(8Z,11Z,14Z)) (SMP33310); De Novo Triacylglycerol Biosynthesis TG(18:3(6Z,9Z,12Z)/18:0/20:4(5Z,8Z,11Z,14Z)) (SMP24458); De Novo Triacylglycerol Biosynthesis TG(18:3(6Z,9Z,12Z)/18:0/20:4(8Z,11Z,14Z,17Z)) (SMP24464); De Novo Triacylglycerol Biosynthesis TG(18:3(6Z,9Z,12Z)/18:0/20:5(5Z,8Z,11Z,14Z,17Z)) (SMP24465); De Novo Triacylglycerol Biosynthesis TG(18:3(6Z,9Z,12Z)/18:0/22:2(13Z,16Z)) (SMP24459); De Novo Triacylglycerol Biosynthesis TG(18:3(6Z,9Z,12Z)/18:0/22:4(7Z,10Z,13Z,16Z)) (SMP24460); De Novo Triacylglycerol Biosynthesis TG(18:3(6Z,9Z,12Z)/18:0/22:5(4Z,7Z,10Z,13Z,16Z)) (SMP24461); De Novo Triacylglycerol Biosynthesis TG(18:3(6Z,9Z,12Z)/18:0/22:5(7Z,10Z,13Z,16Z,19Z)) (SMP24466); De Novo Triacylglycerol Biosynthesis TG(18:3(6Z,9Z,12Z)/18:0/22:6(4Z,7Z,10Z,13Z,16Z,19Z)) (SMP24467); De Novo Triacylglycerol Biosynthesis TG(18:3(6Z,9Z,12Z)/18:1(11Z)/18:3(6Z,9Z,12Z)) (SMP24523); De Novo Triacylglycerol Biosynthesis TG(18:3(6Z,9Z,12Z)/18:1(11Z)/18:3(9Z,12Z,15Z)) (SMP24528); De Novo Triacylglycerol Biosynthesis TG(18:3(6Z,9Z,12Z)/18:1(11Z)/18:4(6Z,9Z,12Z,15Z)) (SMP24529); De Novo Triacylglycerol Biosynthesis TG(18:3(6Z,9Z,12Z)/18:1(11Z)/20:2(11Z,14Z)) (SMP33311); De Novo Triacylglycerol Biosynthesis TG(18:3(6Z,9Z,12Z)/18:1(11Z)/20:3(8Z,11Z,14Z)) (SMP33312); De Novo Triacylglycerol Biosynthesis TG(18:3(6Z,9Z,12Z)/18:1(11Z)/20:4(5Z,8Z,11Z,14Z)) (SMP24524); De Novo Triacylglycerol Biosynthesis TG(18:3(6Z,9Z,12Z)/18:1(11Z)/20:4(8Z,11Z,14Z,17Z)) (SMP24530); De Novo Triacylglycerol Biosynthesis TG(18:3(6Z,9Z,12Z)/18:1(11Z)/20:5(5Z,8Z,11Z,14Z,17Z)) (SMP24531); De Novo Triacylglycerol Biosynthesis TG(18:3(6Z,9Z,12Z)/18:1(11Z)/22:2(13Z,16Z)) (SMP24525); De Novo Triacylglycerol Biosynthesis TG(18:3(6Z,9Z,12Z)/18:1(11Z)/22:4(7Z,10Z,13Z,16Z)) (SMP24526); De Novo Triacylglycerol Biosynthesis TG(18:3(6Z,9Z,12Z)/18:1(11Z)/22:5(4Z,7Z,10Z,13Z,16Z)) (SMP24527); De Novo Triacylglycerol Biosynthesis TG(18:3(6Z,9Z,12Z)/18:1(11Z)/22:5(7Z,10Z,13Z,16Z,19Z)) (SMP24532); De Novo Triacylglycerol Biosynthesis TG(18:3(6Z,9Z,12Z)/18:1(11Z)/22:6(4Z,7Z,10Z,13Z,16Z,19Z)) (SMP24533); De Novo Triacylglycerol Biosynthesis TG(18:3(6Z,9Z,12Z)/18:1(9Z)/18:3(6Z,9Z,12Z)) (SMP24534); De Novo Triacylglycerol Biosynthesis TG(18:3(6Z,9Z,12Z)/18:1(9Z)/18:3(9Z,12Z,15Z)) (SMP24539); De Novo Triacylglycerol Biosynthesis TG(18:3(6Z,9Z,12Z)/18:1(9Z)/18:4(6Z,9Z,12Z,15Z)) (SMP24540); De Novo Triacylglycerol Biosynthesis TG(18:3(6Z,9Z,12Z)/18:1(9Z)/20:2(11Z,14Z)) (SMP33313); De Novo Triacylglycerol Biosynthesis TG(18:3(6Z,9Z,12Z)/18:1(9Z)/20:3(8Z,11Z,14Z)) (SMP33314); De Novo Triacylglycerol Biosynthesis TG(18:3(6Z,9Z,12Z)/18:1(9Z)/20:4(5Z,8Z,11Z,14Z)) (SMP24535); De Novo Triacylglycerol Biosynthesis TG(18:3(6Z,9Z,12Z)/18:1(9Z)/20:4(8Z,11Z,14Z,17Z)) (SMP24541); De Novo Triacylglycerol Biosynthesis TG(18:3(6Z,9Z,12Z)/18:1(9Z)/20:5(5Z,8Z,11Z,14Z,17Z)) (SMP24542); De Novo Triacylglycerol Biosynthesis TG(18:3(6Z,9Z,12Z)/18:1(9Z)/22:2(13Z,16Z)) (SMP24536); De Novo Triacylglycerol Biosynthesis TG(18:3(6Z,9Z,12Z)/18:1(9Z)/22:4(7Z,10Z,13Z,16Z)) (SMP24537); De Novo Triacylglycerol Biosynthesis TG(18:3(6Z,9Z,12Z)/18:1(9Z)/22:5(4Z,7Z,10Z,13Z,16Z)) (SMP24538); De Novo Triacylglycerol Biosynthesis TG(18:3(6Z,9Z,12Z)/18:1(9Z)/22:5(7Z,10Z,13Z,16Z,19Z)) (SMP24543); De Novo Triacylglycerol Biosynthesis TG(18:3(6Z,9Z,12Z)/18:1(9Z)/22:6(4Z,7Z,10Z,13Z,16Z,19Z)) (SMP24544); De Novo Triacylglycerol Biosynthesis TG(18:3(6Z,9Z,12Z)/18:2(9Z,12Z)/18:3(6Z,9Z,12Z)) (SMP24589); De Novo Triacylglycerol Biosynthesis TG(18:3(6Z,9Z,12Z)/18:2(9Z,12Z)/18:3(9Z,12Z,15Z)) (SMP24594); De Novo Triacylglycerol Biosynthesis TG(18:3(6Z,9Z,12Z)/18:2(9Z,12Z)/18:4(6Z,9Z,12Z,15Z)) (SMP24595); De Novo Triacylglycerol Biosynthesis TG(18:3(6Z,9Z,12Z)/18:2(9Z,12Z)/20:2(11Z,14Z)) (SMP33315); De Novo Triacylglycerol Biosynthesis TG(18:3(6Z,9Z,12Z)/18:2(9Z,12Z)/20:3(8Z,11Z,14Z)) (SMP33316); De Novo Triacylglycerol Biosynthesis TG(18:3(6Z,9Z,12Z)/18:2(9Z,12Z)/20:4(5Z,8Z,11Z,14Z)) (SMP24590); De Novo Triacylglycerol Biosynthesis TG(18:3(6Z,9Z,12Z)/18:2(9Z,12Z)/20:4(8Z,11Z,14Z,17Z)) (SMP24596); De Novo Triacylglycerol Biosynthesis TG(18:3(6Z,9Z,12Z)/18:2(9Z,12Z)/20:5(5Z,8Z,11Z,14Z,17Z)) (SMP24597); De Novo Triacylglycerol Biosynthesis TG(18:3(6Z,9Z,12Z)/18:2(9Z,12Z)/22:2(13Z,16Z)) (SMP24591); De Novo Triacylglycerol Biosynthesis TG(18:3(6Z,9Z,12Z)/18:2(9Z,12Z)/22:4(7Z,10Z,13Z,16Z)) (SMP24592); De Novo Triacylglycerol Biosynthesis TG(18:3(6Z,9Z,12Z)/18:2(9Z,12Z)/22:5(4Z,7Z,10Z,13Z,16Z)) (SMP24593); De Novo Triacylglycerol Biosynthesis TG(18:3(6Z,9Z,12Z)/18:2(9Z,12Z)/22:5(7Z,10Z,13Z,16Z,19Z)) (SMP24598); De Novo Triacylglycerol Biosynthesis TG(18:3(6Z,9Z,12Z)/18:2(9Z,12Z)/22:6(4Z,7Z,10Z,13Z,16Z,19Z)) (SMP24599); De Novo Triacylglycerol Biosynthesis TG(18:3(6Z,9Z,12Z)/18:3(6Z,9Z,12Z)/18:3(6Z,9Z,12Z)) (SMP24600); De Novo Triacylglycerol Biosynthesis TG(18:3(6Z,9Z,12Z)/18:3(6Z,9Z,12Z)/18:3(9Z,12Z,15Z)) (SMP24605); De Novo Triacylglycerol Biosynthesis TG(18:3(6Z,9Z,12Z)/18:3(6Z,9Z,12Z)/18:4(6Z,9Z,12Z,15Z)) (SMP24606); De Novo Triacylglycerol Biosynthesis TG(18:3(6Z,9Z,12Z)/18:3(6Z,9Z,12Z)/20:2(11Z,14Z)) (SMP33317); De Novo Triacylglycerol Biosynthesis TG(18:3(6Z,9Z,12Z)/18:3(6Z,9Z,12Z)/20:3(8Z,11Z,14Z)) (SMP33318); De Novo Triacylglycerol Biosynthesis TG(18:3(6Z,9Z,12Z)/18:3(6Z,9Z,12Z)/20:4(5Z,8Z,11Z,14Z)) (SMP24601); De Novo Triacylglycerol Biosynthesis TG(18:3(6Z,9Z,12Z)/18:3(6Z,9Z,12Z)/20:4(8Z,11Z,14Z,17Z)) (SMP24607); De Novo Triacylglycerol Biosynthesis TG(18:3(6Z,9Z,12Z)/18:3(6Z,9Z,12Z)/20:5(5Z,8Z,11Z,14Z,17Z)) (SMP24608); De Novo Triacylglycerol Biosynthesis TG(18:3(6Z,9Z,12Z)/18:3(6Z,9Z,12Z)/22:2(13Z,16Z)) (SMP24602); De Novo Triacylglycerol Biosynthesis TG(18:3(6Z,9Z,12Z)/18:3(6Z,9Z,12Z)/22:4(7Z,10Z,13Z,16Z)) (SMP24603); De Novo Triacylglycerol Biosynthesis TG(18:3(6Z,9Z,12Z)/18:3(6Z,9Z,12Z)/22:5(4Z,7Z,10Z,13Z,16Z)) (SMP24604); De Novo Triacylglycerol Biosynthesis TG(18:3(6Z,9Z,12Z)/18:3(6Z,9Z,12Z)/22:5(7Z,10Z,13Z,16Z,19Z)) (SMP24609); De Novo Triacylglycerol Biosynthesis TG(18:3(6Z,9Z,12Z)/18:3(6Z,9Z,12Z)/22:6(4Z,7Z,10Z,13Z,16Z,19Z)) (SMP24610); De Novo Triacylglycerol Biosynthesis TG(18:3(6Z,9Z,12Z)/18:3(9Z,12Z,15Z)/18:3(6Z,9Z,12Z)) (SMP24655); De Novo Triacylglycerol Biosynthesis TG(18:3(6Z,9Z,12Z)/18:3(9Z,12Z,15Z)/18:3(9Z,12Z,15Z)) (SMP24660); De Novo Triacylglycerol Biosynthesis TG(18:3(6Z,9Z,12Z)/18:3(9Z,12Z,15Z)/18:4(6Z,9Z,12Z,15Z)) (SMP24661); De Novo Triacylglycerol Biosynthesis TG(18:3(6Z,9Z,12Z)/18:3(9Z,12Z,15Z)/20:2(11Z,14Z)) (SMP33319); De Novo Triacylglycerol Biosynthesis TG(18:3(6Z,9Z,12Z)/18:3(9Z,12Z,15Z)/20:3(8Z,11Z,14Z)) (SMP33320); De Novo Triacylglycerol Biosynthesis TG(18:3(6Z,9Z,12Z)/18:3(9Z,12Z,15Z)/20:4(5Z,8Z,11Z,14Z)) (SMP24656); De Novo Triacylglycerol Biosynthesis TG(18:3(6Z,9Z,12Z)/18:3(9Z,12Z,15Z)/20:4(8Z,11Z,14Z,17Z)) (SMP24662); De Novo Triacylglycerol Biosynthesis TG(18:3(6Z,9Z,12Z)/18:3(9Z,12Z,15Z)/20:5(5Z,8Z,11Z,14Z,17Z)) (SMP24663); De Novo Triacylglycerol Biosynthesis TG(18:3(6Z,9Z,12Z)/18:3(9Z,12Z,15Z)/22:2(13Z,16Z)) (SMP24657); De Novo Triacylglycerol Biosynthesis TG(18:3(6Z,9Z,12Z)/18:3(9Z,12Z,15Z)/22:4(7Z,10Z,13Z,16Z)) (SMP24658); De Novo Triacylglycerol Biosynthesis TG(18:3(6Z,9Z,12Z)/18:3(9Z,12Z,15Z)/22:5(4Z,7Z,10Z,13Z,16Z)) (SMP24659); De Novo Triacylglycerol Biosynthesis TG(18:3(6Z,9Z,12Z)/18:3(9Z,12Z,15Z)/22:5(7Z,10Z,13Z,16Z,19Z)) (SMP24664); De Novo Triacylglycerol Biosynthesis TG(18:3(6Z,9Z,12Z)/18:3(9Z,12Z,15Z)/22:6(4Z,7Z,10Z,13Z,16Z,19Z)) (SMP24665); De Novo Triacylglycerol Biosynthesis TG(18:3(6Z,9Z,12Z)/18:4(6Z,9Z,12Z,15Z)/18:3(6Z,9Z,12Z)) (SMP24666); De Novo Triacylglycerol Biosynthesis TG(18:3(6Z,9Z,12Z)/18:4(6Z,9Z,12Z,15Z)/18:3(9Z,12Z,15Z)) (SMP24671); De Novo Triacylglycerol Biosynthesis TG(18:3(6Z,9Z,12Z)/18:4(6Z,9Z,12Z,15Z)/18:4(6Z,9Z,12Z,15Z)) (SMP24672); De Novo Triacylglycerol Biosynthesis TG(18:3(6Z,9Z,12Z)/18:4(6Z,9Z,12Z,15Z)/20:2(11Z,14Z)) (SMP33321); De Novo Triacylglycerol Biosynthesis TG(18:3(6Z,9Z,12Z)/18:4(6Z,9Z,12Z,15Z)/20:3(8Z,11Z,14Z)) (SMP33322); De Novo Triacylglycerol Biosynthesis TG(18:3(6Z,9Z,12Z)/18:4(6Z,9Z,12Z,15Z)/20:4(5Z,8Z,11Z,14Z)) (SMP24667); De Novo Triacylglycerol Biosynthesis TG(18:3(6Z,9Z,12Z)/18:4(6Z,9Z,12Z,15Z)/20:4(8Z,11Z,14Z,17Z)) (SMP24673); De Novo Triacylglycerol Biosynthesis TG(18:3(6Z,9Z,12Z)/18:4(6Z,9Z,12Z,15Z)/20:5(5Z,8Z,11Z,14Z,17Z)) (SMP24674); De Novo Triacylglycerol Biosynthesis TG(18:3(6Z,9Z,12Z)/18:4(6Z,9Z,12Z,15Z)/22:2(13Z,16Z)) (SMP24668); De Novo Triacylglycerol Biosynthesis TG(18:3(6Z,9Z,12Z)/18:4(6Z,9Z,12Z,15Z)/22:4(7Z,10Z,13Z,16Z)) (SMP24669); De Novo Triacylglycerol Biosynthesis TG(18:3(6Z,9Z,12Z)/18:4(6Z,9Z,12Z,15Z)/22:5(4Z,7Z,10Z,13Z,16Z)) (SMP24670); De Novo Triacylglycerol Biosynthesis TG(18:3(6Z,9Z,12Z)/18:4(6Z,9Z,12Z,15Z)/22:5(7Z,10Z,13Z,16Z,19Z)) (SMP24675); De Novo Triacylglycerol Biosynthesis TG(18:3(6Z,9Z,12Z)/18:4(6Z,9Z,12Z,15Z)/22:6(4Z,7Z,10Z,13Z,16Z,19Z)) (SMP24676); De Novo Triacylglycerol Biosynthesis TG(18:3(6Z,9Z,12Z)/20:0/18:3(6Z,9Z,12Z)) (SMP24468); De Novo Triacylglycerol Biosynthesis TG(18:3(6Z,9Z,12Z)/20:0/18:3(9Z,12Z,15Z)) (SMP24473); De Novo Triacylglycerol Biosynthesis TG(18:3(6Z,9Z,12Z)/20:0/18:4(6Z,9Z,12Z,15Z)) (SMP24474); De Novo Triacylglycerol Biosynthesis TG(18:3(6Z,9Z,12Z)/20:0/20:2(11Z,14Z)) (SMP33323); De Novo Triacylglycerol Biosynthesis TG(18:3(6Z,9Z,12Z)/20:0/20:3(8Z,11Z,14Z)) (SMP33324); De Novo Triacylglycerol Biosynthesis TG(18:3(6Z,9Z,12Z)/20:0/20:4(5Z,8Z,11Z,14Z)) (SMP24469); De Novo Triacylglycerol Biosynthesis TG(18:3(6Z,9Z,12Z)/20:0/20:4(8Z,11Z,14Z,17Z)) (SMP24475); De Novo Triacylglycerol Biosynthesis TG(18:3(6Z,9Z,12Z)/20:0/20:5(5Z,8Z,11Z,14Z,17Z)) (SMP24476); De Novo Triacylglycerol Biosynthesis TG(18:3(6Z,9Z,12Z)/20:0/22:2(13Z,16Z)) (SMP24470); De Novo Triacylglycerol Biosynthesis TG(18:3(6Z,9Z,12Z)/20:0/22:4(7Z,10Z,13Z,16Z)) (SMP24471); De Novo Triacylglycerol Biosynthesis TG(18:3(6Z,9Z,12Z)/20:0/22:5(4Z,7Z,10Z,13Z,16Z)) (SMP24472); De Novo Triacylglycerol Biosynthesis TG(18:3(6Z,9Z,12Z)/20:0/22:5(7Z,10Z,13Z,16Z,19Z)) (SMP24477); De Novo Triacylglycerol Biosynthesis TG(18:3(6Z,9Z,12Z)/20:0/22:6(4Z,7Z,10Z,13Z,16Z,19Z)) (SMP24478); De Novo Triacylglycerol Biosynthesis TG(18:3(6Z,9Z,12Z)/20:1(11Z)/18:3(6Z,9Z,12Z)) (SMP24545); De Novo Triacylglycerol Biosynthesis TG(18:3(6Z,9Z,12Z)/20:1(11Z)/18:3(9Z,12Z,15Z)) (SMP24550); De Novo Triacylglycerol Biosynthesis TG(18:3(6Z,9Z,12Z)/20:1(11Z)/18:4(6Z,9Z,12Z,15Z)) (SMP24551); De Novo Triacylglycerol Biosynthesis TG(18:3(6Z,9Z,12Z)/20:1(11Z)/20:2(11Z,14Z)) (SMP33325); De Novo Triacylglycerol Biosynthesis TG(18:3(6Z,9Z,12Z)/20:1(11Z)/20:3(8Z,11Z,14Z)) (SMP33326); De Novo Triacylglycerol Biosynthesis TG(18:3(6Z,9Z,12Z)/20:1(11Z)/20:4(5Z,8Z,11Z,14Z)) (SMP24546); De Novo Triacylglycerol Biosynthesis TG(18:3(6Z,9Z,12Z)/20:1(11Z)/20:4(8Z,11Z,14Z,17Z)) (SMP24552); De Novo Triacylglycerol Biosynthesis TG(18:3(6Z,9Z,12Z)/20:1(11Z)/20:5(5Z,8Z,11Z,14Z,17Z)) (SMP24553); De Novo Triacylglycerol Biosynthesis TG(18:3(6Z,9Z,12Z)/20:1(11Z)/22:2(13Z,16Z)) (SMP24547); De Novo Triacylglycerol Biosynthesis TG(18:3(6Z,9Z,12Z)/20:1(11Z)/22:4(7Z,10Z,13Z,16Z)) (SMP24548); De Novo Triacylglycerol Biosynthesis TG(18:3(6Z,9Z,12Z)/20:1(11Z)/22:5(4Z,7Z,10Z,13Z,16Z)) (SMP24549); De Novo Triacylglycerol Biosynthesis TG(18:3(6Z,9Z,12Z)/20:1(11Z)/22:5(7Z,10Z,13Z,16Z,19Z)) (SMP24554); De Novo Triacylglycerol Biosynthesis TG(18:3(6Z,9Z,12Z)/20:1(11Z)/22:6(4Z,7Z,10Z,13Z,16Z,19Z)) (SMP24555); De Novo Triacylglycerol Biosynthesis TG(18:3(6Z,9Z,12Z)/20:2(11Z,14Z)/18:3(6Z,9Z,12Z)) (SMP33327)